One subsystem of AGORA2 Myroides odoratimimus CCUG 3837, a genome-scale metabolic model of Myroides odoratimimus CCUG 3837, version 2.01: 9 reactions and 8 genes.
Reactions are grouped by the subsystem they have in other AGORA2 strains.

1. Hexosaminidase, EC 3.2.1.52
   N,N-diacetylchitobiose + Water <=> 2 N-acetyl-D-glucosamine  (cytoplasm)
   Genes: HMPREF9711_RS01115

2. UDP-N-Acetylglucosamine Diphosphorylase, EC 2.7.7.23
   N-Acetyl-D-glucosamine 1-phosphate + proton + UTP => Diphosphate + UDP-N-acetyl-alpha-D-glucosamine(2-)  (cytoplasm)

3. UDP-N-acetylglucosamine 2-epimerase, EC 5.1.3.14
   UDP-N-acetyl-alpha-D-glucosamine(2-) <=> UDP-N-acetyl-D-mannosamine  (cytoplasm)
   Genes: HMPREF9711_RS04895

4. UDP-N-acetyl-D-glucosamine 2-epimerase (Hydrolysis), EC 3.2.1.183, 5.1.3.14, 5.1.3.7
   Water + UDP-N-acetyl-alpha-D-glucosamine(2-) <=> N-acetyl-D-mannosamine + proton + UDP  (cytoplasm)
   Genes: HMPREF9711_RS04895

5. UDP-N-Acetylglucosamine 4-Epimerase, EC 5.1.3.7
   UDP-N-acetyl-alpha-D-glucosamine(2-) <=> UDP-N-acetyl-D-galactosamine(2-)  (cytoplasm)
   Genes: HMPREF9711_RS00970 or HMPREF9711_RS04475

6. UDP-N-acetylglucosamine acyltransferase, EC 2.3.1.129
   (R)-3-Hydroxytetradecanoyl-[acyl-carrier protein] + UDP-N-acetyl-alpha-D-glucosamine(2-) <=> acyl carrier protein + UDP-3-O-(3-hydroxytetradecanoyl)-N-acetylglucosamine  (cytoplasm)
   Genes: HMPREF9711_RS02455

7. UDP-N-acetylglucosamine 1-carboxyvinyltransferase (EC 2.5.1.7)
   Phosphoenolpyruvate + UDP-N-acetyl-alpha-D-glucosamine(2-) <=> hydrogenphosphate + UDP-N-acetyl-3-O-(1-carboxyvinyl)-D-glucosamine  (cytoplasm)
   Genes: HMPREF9711_RS12645

8. Glucosamine-6-Phosphate Deaminase, EC 3.5.99.6
   D-Glucosamine 6-phosphate + Water => D-Fructose 6-phosphate + Ammonium  (cytoplasm)
   Genes: HMPREF9711_RS04480

9. Glutamine-Fructose-6-Phosphate Transaminase, EC 2.6.1.16
   D-Fructose 6-phosphate + L-glutamine => D-Glucosamine 6-phosphate + L-glutamate  (cytoplasm)
   Genes: HMPREF9711_RS09145

Subsystem: Aminosugar metabolism